One subsystem of 2702.92 (emmamglass/bacterialvaginosis_interactions), a genome-scale metabolic model of Gardnerella vaginalis: 12 reactions and 12 genes.
The model file names no subsystems; reactions are grouped by the subsystem or pathway that their identifiers have in BiGG, VMH, KEGG or MetaCyc, so a group may be only a fragment of its pathway.
Gene identifiers with a prefix, such as blo:BL0493, appear to be sequence matches in KEGG and can belong to other species.

- ATP + L-Aspartate ⇌ ADP + 4-Phospho-L-aspartate in the cytosol. Aspartate Kinase (EC 2.7.2.4), encoded by blo:BL0493 or gvg:HMPREF0421_20042.
- 4-Phospho-L-aspartate + NADPH + H+ ⇌ L-Aspartate4-semialdehyde + NADP + Phosphate in the cytosol. Aspartate-Semialdehyde Dehydrogenase (EC 1.2.1.11), encoded by kci:CKCE_0405 or gvg:HMPREF0421_20040.
- NAD + L-Homoserine ⇌ NADH + H+ + L-Aspartate4-semialdehyde in the cytosol. Homoserine Dehydrogenase (EC 1.1.1.3), encoded by gvg:HMPREF0421_20315.
- NADP + L-Homoserine ⇌ NADPH + H+ + L-Aspartate4-semialdehyde in the cytosol. Homoserine Dehydrogenase (EC 1.1.1.3), encoded by gvg:HMPREF0421_20315.
- L-Homoserine + ATP → O-Phospho-L-homoserine + ADP + H+ in the cytosol. ATP:L-homoserine O-phosphotransferase (EC 2.7.1.39), encoded by gvh:HMPREF9231_1240 or gvg:HMPREF0421_20507.
- H2O + O-Phospho-L-homoserine → L-Threonine + Phosphate in the cytosol. O-Phospho-L-homoserine phospho-lyase (adding water) (EC 4.2.3.1, 4.2.99.2), encoded by gvh:HMPREF9231_0704.
- Ectoine + H2O ⇌ (2S)-2-acetamido-4-aminobutanoate in the cytosol. R09800 (EC 3.5.4.44), encoded by rsq:Rsph17025_3177.
- phosphoserine + H2O → Phosphate + L-Serine in the cytosol. L-O-Phosphoserine phosphohydrolase (EC 3.1.3.3), encoded by gvh:HMPREF9231_0776.
- L-Serine → NH3 + Pyruvate in the cytosol. L-Serine Ammonia-Lyase (EC 4.2.1.13, 4.3.1.17, 4.3.1.19), encoded by gvg:HMPREF0421_20456.
- L-Serine + Indoleglycerol phosphate ⇌ H2O + L-Tryptophan + Glyceraldehyde3-phosphate in the cytosol. L-Serine Hydro-Lyase [Adding 1-C-(Indol-3-Yl)Glycerol 3-Phosphate; L-Tryptophan And Glyceraldehyde-3-Phosphate-Forming] (EC 4.2.1.20), no gene assigned.
- 5-10-Methylenetetrahydrofolate + H2O + Glycine ⇌ L-Serine + Tetrahydrofolate in the cytosol. 5,10-Methylenetetrahydrofolate:glycine hydroxymethyltransferase (EC 2.1.2.1), no gene assigned.
- Creatine + H2O → Urea + Sarcosine in the cytosol. Creatine amidinohydrolase (EC 3.5.3.3), encoded by bph:Bphy_6284.

Subsystem: Glycine, serine and threonine metabolism